Organism: Saccharomyces cerevisiae
Category: Metabolite Pathway / Metabolic

## Reactions
1. Hydrogen Ion + Glycerone phosphate + NADPH => NADP + Glycerol 3-phosphate
2. (2E)-Hexadecenoyl-CoA + Glycerol 3-phosphate => Coenzyme A + 1-palmitoylglycerol 3-phosphate; enzyme: Glycerol-3-phosphate O-acyltransferase (GPT2, SCT1)
3. Palmityl-CoA + 1-palmitoylglycerol 3-phosphate => Coenzyme A + PA(14:1(11Z)/14:1(11Z)); enzyme: oleoyl-CoA: lysophosphatidate acyltransferase (LOA1, ALE1, TGL4, SLC1, TGL5)
4. Transport: PA(14:1(11Z)/14:1(11Z)) [Mitochondrial Outer Membrane] => PA(14:1(11Z)/14:1(11Z)) [Inner Membrane]; transporter: Ups1/Mdm35p heterodimer (UPS1, MDM35)
5. Transport: PA(14:1(11Z)/14:1(11Z)) [Endoplasmic Reticulum] => PA(14:1(11Z)/14:1(11Z)) [Mitochondrial Outer Membrane]; transporter: ERMES COMPLEX (MMM1, MDM12, MDM10, MDM34)
6. Cytidine triphosphate + PA(14:1(11Z)/14:1(11Z)) + Hydrogen Ion => Pyrophosphate + CDP-DG(14:1(11Z)/14:1(11Z)); enzyme: Phosphatidate cytidylyltransferase (CDS1, TAM41); EC 2.7.7.41
7. CDP-DG(14:1(11Z)/14:1(11Z)) + Glycerol 3-phosphate => Cytidine monophosphate + PGP(16:0/16:0) + Hydrogen Ion; enzyme: CDP-diacylglycerol--glycerol-3-phosphate 3-phosphatidyltransferase (PGS1); EC 2.7.8.5
8. Water + PGP(16:0/16:0) => PG(16:0/16:0) + Phosphate; enzyme: Phosphatidylglycerophosphatase GEP4, mitochondrial (GEP4); EC 3.1.3.27
9. PG(16:0/16:0) + CDP-DG(14:1(11Z)/22:1(9Z)) => Cytidine monophosphate + CL(14:1(11Z)/14:1(11Z)/14:1(11Z)/22:1(9Z)) + Hydrogen Ion; enzyme: Cardiolipin synthase (CMP-forming) (CRD1); EC 2.7.8.41
10. CL(14:1(11Z)/14:1(11Z)/14:1(11Z)/22:1(9Z)) => CL(14:1(11Z)/14:1(11Z)/14:1(11Z)/22:1(9Z)) (the change is not specified)
11. CL(14:1(11Z)/14:1(11Z)/14:1(11Z)/22:1(9Z)) => 1-MLCL(0:0/16:0/16:0/16:0); enzyme: lipase Cldp1 (CENPK1137D_3078)
12. 1-MLCL(0:0/16:0/16:0/16:0) => 2-MLCL(16:0/16:0/16:0/0:0)
13. 2-MLCL(16:0/16:0/16:0/0:0) => 2-MLCL(16:0/16:0/16:0/0:0) (the change is not specified)
14. 2-MLCL(16:0/16:0/16:0/0:0) => CL(14:1(11Z)/14:1(11Z)/14:1(11Z)/22:1(9Z)); enzyme: transacylase Taz1p (CENPK1137D_1833)

## Proteins
Glycerol-3-phosphate O-acyltransferase 2 (GPT2, P36148); Glycerol-3-phosphate O-acyltransferase 1 (SCT1, P32784); acyl-CoA:lyso-phospholipid acyltransferase (ALE1, Q08548); Probable 1-acyl-sn-glycerol-3-phosphate acyltransferase (SLC1, P33333); Lipase 4 (TGL4, P36165); Lysophosphatidic acid:oleoyl-CoA acyltransferase 1 (LOA1, Q06508); Lipase 5 (TGL5, Q12043); CDP-diacylglycerol--glycerol-3-phosphate 3-phosphatidyltransferase (PGS1, P25578); Phosphatidate cytidylyltransferase, mitochondrial (TAM41, P53230); Phosphatidylglycerophosphatase GEP4, mitochondrial (GEP4, P38812); Protein UPS1, mitochondrial (UPS1, Q05776); Mitochondrial distribution and morphology protein 34 (MDM34, P53083); Phosphatidate cytidylyltransferase (CDS1, P38221); Mitochondrial distribution and morphology protein 35 (MDM35, O60200); Maintenance of mitochondrial morphology protein 1 (MMM1, P41800); Mitochondrial distribution and morphology protein 10 (MDM10, P18409); Mitochondrial distribution and morphology protein 12 (MDM12, Q92328); Cardiolipin synthase (CMP-forming) (CRD1, Q07560); lipase Cldp1 (CENPK1137D_3078, N1P9W4); transacylase Taz1p (CENPK1137D_1833, N1NWI7)

## Metabolites
(2E)-Hexadecenoyl-CoA; 1-MLCL(0:0/16:0/16:0/16:0); 1-palmitoylglycerol 3-phosphate; 2-MLCL(16:0/16:0/16:0/0:0); CDP-DG(14:1(11Z)/14:1(11Z)); CDP-DG(14:1(11Z)/22:1(9Z)); CL(14:1(11Z)/14:1(11Z)/14:1(11Z)/22:1(9Z)); Coenzyme A; Cytidine monophosphate; Cytidine triphosphate; Glycerol 3-phosphate; Glycerone phosphate; Hydrogen Ion; NADP; NADPH; PA(14:1(11Z)/14:1(11Z)); PG(16:0/16:0); PGP(16:0/16:0); Palmityl-CoA; Phosphate; Pyrophosphate; Water

## Summary
The biosynthesis of cardiolipin (CL) begins in the endoplasmic reticulum. Glycerone phosphate interacts with an NADPH resulting in the release of NADP and glycerol 3-phosphate. Glycerol 3-phosphate reacts with glycerol-3-phosphate O-acyltransferase resulting in the release of 1-acyl-sn-glycerol 3-phosphate (lysophosphatidic acid or LysoPA). The resulting compound reacts with an acyl-CoA via lysophosphatidate acyltransferase, resulting in the release of a phosphatidic acid (PA or 1,2-diacyl-sn-glycerol 3-phosphate). Phosphatidic acid is transported to the mitochondrial outer membrane. Once in, it gets transported into the mitochondrial inner membrane. The phosphatidic acid reacts with cytidine triphosphate through a phosphatidate cytidyltransferase resulting in the release of a CDP-diacylglycerol (CDP-DG). The resulting compound reacts with a glycerol 3-phosphate through a CDP-diacylglycerol-glycerol-3-phosphate 3-phosphatidyltransferase resulting in the release of cytidine monophosphate and phosphatidylglycerophosphate (PGP). PGP reacts with phosphatidylglycerophosphatase GEP4 resulting in the release of phosphatidylglycerol (PG). PG reacts with a CDP-DG through a cardiolipin synthase resulting in the release of CL and cytidine monophosphate. Cardiolipin remodelling begins with the removal of an acyl chain to form 1-monolysocardiolipin (1-MLCL) via the lipase Cld1p. This is followed by the enzyme Taz1p transferring an acyl chain from a phospholipid (e.g. phosphatidylcholine) to reform cardiolipin.

## References
PMID 8196651, PMID 7961476, PMID 15210723, PMID 7476212, PMID 8789261, PMID 9169874, PMID 11544256, PMID 8196765, PMID 24374639, PMID 7608137, PMID 1332308, PMID 8972579, PMID 8203164

Pathway: Cardiolipin Biosynthesis CL(14:1(11Z)/14:1(11Z)/14:1(11Z)/22:1(9Z)) (SMP0008473, PW009331)